A KEGG organism pathway
Organism: Brucella melitensis M28 (Prokaryotes > Bacteria > Alphaproteobacteria > Brucella)
Derived from the reference map by orthology, which does not show that the pathway is active here.
Only part of this genome's gene assignments is listed here.

## Interactions and regulation (reference wiring, genes placed by orthology)
BM28_B0124 [fliG] acts indirectly on BM28_B0128 [motA].

## Genes
BM28_B0124: Flagellar motor switch protein FLIG [K02410]
BM28_B0128: flagellar motor protein MotA [K02556]

Name of this pathway: Bacterial chemotaxis - Brucella melitensis M28
KEGG pathway bmz02030
Class: Cellular Processes > Cell motility
